A KEGG organism pathway
Organism: Aliisedimentitalea scapharcae (Prokaryotes > Bacteria > Alphaproteobacteria > Aliisedimentitalea)
Derived from the reference map by orthology, which does not show that the pathway is active here.

Reaction sequence 1:
(1) beta-D-Glucose 6-phosphate => D-Glucono-1,5-lactone 6-phosphate. beta-D-Glucose 6-phosphate + NADP+ <=> D-Glucono-1,5-lactone 6-phosphate + NADPH + H+ (R02736, EC 1.1.1.363, 1.1.1.49). Catalysed by glucose-6-phosphate 1-dehydrogenase: zwf (QEZ52_07090), zwf (QEZ52_12270). Alternatively: beta-D-Glucose 6-phosphate + NAD+ <=> D-Glucono-1,5-lactone 6-phosphate + NADH + H+ (R10907, EC 1.1.1.363). Catalysed by glucose-6-phosphate 1-dehydrogenase: zwf.
(2) D-Glucono-1,5-lactone 6-phosphate => 6-Phospho-D-gluconate. D-Glucono-1,5-lactone 6-phosphate + H2O <=> 6-Phospho-D-gluconate (R02035, EC 3.1.1.31). Catalysed by 6-phosphogluconolactonase: pgl (QEZ52_12265).
(3) 6-Phospho-D-gluconate => D-Ribulose 5-phosphate. 6-Phospho-D-gluconate + NADP+ <=> D-Ribulose 5-phosphate + CO2 + NADPH + H+ (R01528, EC 1.1.1.44). Catalysed by 6-phosphogluconate dehydrogenase: gndA (QEZ52_08635). Alternatively: 6-Phospho-D-gluconate + NAD+ <=> D-Ribulose 5-phosphate + CO2 + NADH + H+ (R10221, EC 1.1.1.343). Catalysed by 6-phosphogluconate dehydrogenase: gndA.
(4) D-Ribulose 5-phosphate <=> D-Xylulose 5-phosphate (R01529, EC 5.1.3.1). Catalysed by ribulose-phosphate 3-epimerase: rpe (QEZ52_02595).
(5) From the product of step 3: D-Ribulose 5-phosphate <=> D-Ribose 5-phosphate. D-Ribose 5-phosphate <=> D-Ribulose 5-phosphate (R01056, EC 5.3.1.6). Catalysed by ribose 5-phosphate isomerase A: rpiA (QEZ52_18570).
(6) D-Ribose 5-phosphate + D-Xylulose 5-phosphate <=> Sedoheptulose 7-phosphate + D-Glyceraldehyde 3-phosphate. Sedoheptulose 7-phosphate + D-Glyceraldehyde 3-phosphate <=> D-Ribose 5-phosphate + D-Xylulose 5-phosphate (R01641, EC 2.2.1.1). Catalysed by transketolase: tkt (QEZ52_09975).
(7) Sedoheptulose 7-phosphate + D-Glyceraldehyde 3-phosphate <=> D-Erythrose 4-phosphate + D-Fructose 6-phosphate (R08575, EC 2.2.1.2). Catalysed by transaldolase: fsa (QEZ52_05820), tal (QEZ52_16620).
(8) D-Erythrose 4-phosphate + D-Xylulose 5-phosphate <=> D-Fructose 6-phosphate + D-Glyceraldehyde 3-phosphate. D-Fructose 6-phosphate + D-Glyceraldehyde 3-phosphate <=> D-Erythrose 4-phosphate + D-Xylulose 5-phosphate (R01067, EC 2.2.1.1). Catalysed by transketolase: tkt.
(9) D-Fructose 6-phosphate <=> alpha-D-Glucose 6-phosphate. alpha-D-Glucose 6-phosphate <=> D-Fructose 6-phosphate (R13199, EC 5.3.1.9). Catalysed by glucose-6-phosphate isomerase: pgi (QEZ52_12260).
(10) alpha-D-Glucose 6-phosphate <=> beta-D-Glucose 6-phosphate (R02739, EC 5.3.1.9). Catalysed by glucose-6-phosphate isomerase: pgi.

Reaction sequence 2:
(1) Acetyl-CoA + Oxaloacetate <=> Citrate. Citrate + CoA <=> Acetyl-CoA + H2O + Oxaloacetate (R00351, EC 2.3.3.1). Catalysed by citrate synthase: gltA (QEZ52_10075).
(2) Citrate => Isocitrate. Citrate <=> cis-Aconitate + H2O (R01325, EC 4.2.1.3). Catalysed by aconitate hydratase A / 2-methylisocitrate dehydratase: acnA (QEZ52_09245). Then: Isocitrate <=> cis-Aconitate + H2O (R01900, EC 4.2.1.3). Catalysed by aconitate hydratase A / 2-methylisocitrate dehydratase: acnA. Alternatively: Citrate <=> Isocitrate (R01324, EC 4.2.1.3). Catalysed by aconitate hydratase A / 2-methylisocitrate dehydratase: acnA.
(3) Isocitrate => 2-Oxoglutarate. Isocitrate + NADP+ <=> Oxalosuccinate + NADPH + H+ (R01899, EC 1.1.1.42). Catalysed by isocitrate dehydrogenase: QEZ52_21440, QEZ52_21480. Then: Oxalosuccinate <=> 2-Oxoglutarate + CO2 (R00268, EC 1.1.1.42). Catalysed by isocitrate dehydrogenase: QEZ52_21440, QEZ52_21480. Alternatively: Isocitrate + NADP+ <=> 2-Oxoglutarate + CO2 + NADPH + H+ (R00267, EC 1.1.1.42). Catalysed by isocitrate dehydrogenase: QEZ52_21440, QEZ52_21480.
(4) 2-Oxoglutarate + Enzyme N6-(lipoyl)lysine => [Dihydrolipoyllysine-residue succinyltransferase] S-succinyldihydrolipoyllysine. 2-Oxoglutarate + Thiamin diphosphate <=> 3-Carboxy-1-hydroxypropyl-ThPP + CO2 (R00621, EC 1.2.4.2). Catalysed by 2-oxoglutarate dehydrogenase E1 component: QEZ52_05190. Then: 3-Carboxy-1-hydroxypropyl-ThPP + Enzyme N6-(lipoyl)lysine <=> [Dihydrolipoyllysine-residue succinyltransferase] S-succinyldihydrolipoyllysine + Thiamin diphosphate (R03316, EC 1.2.4.2). Catalysed by 2-oxoglutarate dehydrogenase E1 component: QEZ52_05190. Alternatively: 2-Oxoglutarate + Enzyme N6-(lipoyl)lysine <=> [Dihydrolipoyllysine-residue succinyltransferase] S-succinyldihydrolipoyllysine + CO2 (R01700, EC 1.2.4.2). Catalysed by 2-oxoglutarate dehydrogenase E1 component: QEZ52_05190.
(5) [Dihydrolipoyllysine-residue succinyltransferase] S-succinyldihydrolipoyllysine => Succinyl-CoA + Enzyme N6-(dihydrolipoyl)lysine. Succinyl-CoA + Enzyme N6-(dihydrolipoyl)lysine <=> CoA + [Dihydrolipoyllysine-residue succinyltransferase] S-succinyldihydrolipoyllysine (R02570, EC 2.3.1.61). Catalysed by 2-oxoglutarate dehydrogenase E2 component (dihydrolipoamide succinyltransferase): odhB (QEZ52_05185).
(6) Enzyme N6-(dihydrolipoyl)lysine => Enzyme N6-(lipoyl)lysine. Enzyme N6-(dihydrolipoyl)lysine + NAD+ <=> Enzyme N6-(lipoyl)lysine + NADH + H+ (R07618, EC 1.8.1.4). Catalysed by dihydrolipoyl dehydrogenase: lpdA (QEZ52_00865), lpdA (QEZ52_05175), lpdA (QEZ52_09840), lpdA (QEZ52_15615).
(7) Succinyl-CoA <=> Succinate. ATP + Succinate + CoA <=> ADP + Orthophosphate + Succinyl-CoA (R00405, EC 6.2.1.5). Catalysed by succinyl-CoA synthetase alpha subunit: sucD (QEZ52_05200); succinyl-CoA synthetase beta subunit: sucC (QEZ52_05210).
(8) Succinate <=> Fumarate. Quinone + Succinate <=> Hydroquinone + Fumarate (R02164, EC 1.3.5.1). Catalysed by succinate dehydrogenase flavoprotein subunit: sdhA (QEZ52_05265); succinate dehydrogenase iron-sulfur subunit: QEZ52_05285; succinate dehydrogenase cytochrome b subunit: sdhC (QEZ52_05255); succinate dehydrogenase membrane anchor subunit: sdhD (QEZ52_05260).
(9) Fumarate <=> (S)-Malate. (S)-Malate <=> Fumarate + H2O (R01082, EC 4.2.1.2). Catalysed by fumarate hydratase, class II: fumC (QEZ52_11985).
(10) (S)-Malate <=> Oxaloacetate. (S)-Malate + NAD+ <=> Oxaloacetate + NADH + H+ (R00342, EC 1.1.1.37). Catalysed by malate dehydrogenase: mdh (QEZ52_05215).

Reaction sequence 3:
(1) Glycerone phosphate <=> D-Glyceraldehyde 3-phosphate. D-Glyceraldehyde 3-phosphate <=> Glycerone phosphate (R01015, EC 5.3.1.1). Catalysed by triosephosphate isomerase (TIM): tpiA (QEZ52_14050).
(2) D-Glyceraldehyde 3-phosphate <=> 3-Phospho-D-glyceroyl phosphate. D-Glyceraldehyde 3-phosphate + Orthophosphate + NAD+ <=> 3-Phospho-D-glyceroyl phosphate + NADH + H+ (R01061, EC 1.2.1.12). Catalysed by glyceraldehyde 3-phosphate dehydrogenase (phosphorylating): QEZ52_05645, gap (QEZ52_07095), gap (QEZ52_09955).
(3) 3-Phospho-D-glyceroyl phosphate <=> 3-Phospho-D-glycerate. ATP + 3-Phospho-D-glycerate <=> ADP + 3-Phospho-D-glyceroyl phosphate (R01512, EC 2.7.2.3). Catalysed by phosphoglycerate kinase: QEZ52_09775.
(4) 3-Phospho-D-glycerate <=> 2-Phospho-D-glycerate. 2-Phospho-D-glycerate <=> 3-Phospho-D-glycerate (R01518, EC 5.4.2.12). Catalysed by 2,3-bisphosphoglycerate-independent phosphoglycerate mutase: gpmI (QEZ52_19465).
(5) 2-Phospho-D-glycerate <=> Phosphoenolpyruvate. 2-Phospho-D-glycerate <=> Phosphoenolpyruvate + H2O (R00658, EC 4.2.1.11). Catalysed by enolase 1/2/3: eno (QEZ52_10640).
(6) Phosphoenolpyruvate => Pyruvate. ATP + Pyruvate <=> ADP + Phosphoenolpyruvate (R00200, EC 2.7.1.40). Catalysed by pyruvate kinase: pyk (QEZ52_04695).

Reaction sequence 4:
(1) beta-D-Glucose 6-phosphate => D-Glucono-1,5-lactone 6-phosphate. Reaction R02736 (zwf), as in step 1 of reaction sequence 1.
(2) D-Glucono-1,5-lactone 6-phosphate => 6-Phospho-D-gluconate. Reaction R02035 (pgl), as in step 2 of reaction sequence 1.
(3) 6-Phospho-D-gluconate => 2-Dehydro-3-deoxy-6-phospho-D-gluconate. 6-Phospho-D-gluconate <=> 2-Dehydro-3-deoxy-6-phospho-D-gluconate + H2O (R02036, EC 4.2.1.12). Catalysed by phosphogluconate dehydratase: edd (QEZ52_07085).
(4) 2-Dehydro-3-deoxy-6-phospho-D-gluconate <=> D-Glyceraldehyde 3-phosphate + Pyruvate (R05605, EC 4.1.2.14). Catalysed by 2-dehydro-3-deoxyphosphogluconate aldolase / (4S)-4-hydroxy-2-oxoglutarate aldolase: eda (QEZ52_07080).

Reaction sequence 5:
(1) Glycine + Lipoylprotein <=> [Protein]-S8-aminomethyldihydrolipoyllysine + CO2 (R03425, EC 1.4.4.2). Catalysed by glycine cleavage system P protein (glycine dehydrogenase): gcvP (QEZ52_00895).
(2) [Protein]-S8-aminomethyldihydrolipoyllysine + Tetrahydrofolate <=> Dihydrolipoylprotein + 5,10-Methylenetetrahydrofolate + Ammonia (R04125, EC 2.1.2.10). Catalysed by glycine cleavage system T protein (aminomethyltransferase): gcvT (QEZ52_00885), QEZ52_10340, tdm (QEZ52_19050), QEZ52_19105.
(3) Dihydrolipoylprotein => Lipoylprotein. Dihydrolipoylprotein + NAD+ <=> Lipoylprotein + NADH + H+ (R03815, EC 1.8.1.4). Catalysed by dihydrolipoyl dehydrogenase: lpdA.
(4) From the substrate of step 2: Glycine + Tetrahydrofolate => Ammonia + 5,10-Methylenetetrahydrofolate. Glycine + Tetrahydrofolate + NAD+ <=> 5,10-Methylenetetrahydrofolate + Ammonia + CO2 + NADH + H+ (R01221, EC 1.4.1.27). Catalysed by glycine cleavage system P protein (glycine dehydrogenase): gcvP; dihydrolipoyl dehydrogenase: lpdA; glycine cleavage system T protein (aminomethyltransferase): gcvT, QEZ52_10340, tdm, QEZ52_19105; glycine cleavage system H protein: gcvH (QEZ52_00890), gcvH (QEZ52_05680).

Reaction sequence 6:
(1) 3-Phospho-D-glycerate => 3-Phosphonooxypyruvate. 3-Phospho-D-glycerate + NAD+ <=> 3-Phosphonooxypyruvate + NADH + H+ (R01513, EC 1.1.1.95). Catalysed by D-3-phosphoglycerate dehydrogenase / 2-oxoglutarate reductase: serA (QEZ52_00545), QEZ52_00960.
(2) 3-Phosphonooxypyruvate => O-Phospho-L-serine. O-Phospho-L-serine + 2-Oxoglutarate <=> 3-Phosphonooxypyruvate + L-Glutamate (R04173, EC 2.6.1.52). Catalysed by phosphoserine aminotransferase: QEZ52_00540.
(3) O-Phospho-L-serine => L-Serine. O-Phospho-L-serine + H2O <=> L-Serine + Orthophosphate (R00582, EC 3.1.3.3). Catalysed by phosphoserine phosphatase: serB (QEZ52_02825).

Reaction sequence 7:
(1) Propanoyl-CoA => (S)-Methylmalonyl-CoA. ATP + Propanoyl-CoA + HCO3- <=> ADP + Orthophosphate + (S)-Methylmalonyl-CoA (R01859, EC 6.4.1.3). Catalysed by propionyl-CoA carboxylase alpha subunit: QEZ52_15990; propionyl-CoA carboxylase beta subunit: QEZ52_16020.
(2) (S)-Methylmalonyl-CoA => (R)-Methylmalonyl-CoA. (R)-Methylmalonyl-CoA <=> (S)-Methylmalonyl-CoA (R02765, EC 5.1.99.1). Catalysed by methylmalonyl-CoA/ethylmalonyl-CoA epimerase: mce (QEZ52_08460).
(3) (R)-Methylmalonyl-CoA <=> Succinyl-CoA (R00833, EC 5.4.99.2). Catalysed by methylmalonyl-CoA mutase: scpA (QEZ52_15970).

Reaction sequence 8:
(1) L-Serine => O-Acetyl-L-serine. L-Serine + Acetyl-CoA <=> O-Acetyl-L-serine + CoA (R00586, EC 2.3.1.30). Catalysed by serine O-acetyltransferase: cysE (QEZ52_09590).
(2) O-Acetyl-L-serine + Hydrogen sulfide => L-Cysteine. O-Acetyl-L-serine + Hydrogen sulfide <=> L-Cysteine + Acetate (R00897, EC 2.5.1.47). Catalysed by cysteine synthase: QEZ52_11910, cysK (QEZ52_17470), QEZ52_20575.

Reaction sequence 9:
(1) Acetyl-CoA <=> Acetyl phosphate. Acetyl-CoA + Orthophosphate <=> CoA + Acetyl phosphate (R00230, EC 2.3.1.8). Catalysed by phosphate acetyltransferase: pta (QEZ52_10355).
(2) Acetyl phosphate <=> Acetate. ATP + Acetate <=> ADP + Acetyl phosphate (R00315, EC 2.7.2.1). Catalysed by acetate kinase: QEZ52_02680.

Reaction sequence 10:
(1) (S)-Malate <=> Pyruvate + CO2. (S)-Malate + NADP+ <=> Pyruvate + CO2 + NADPH + H+ (R00216, EC 1.1.1.40). Catalysed by malate dehydrogenase (oxaloacetate-decarboxylating)(NADP+): QEZ52_01370, QEZ52_15505.
(2) Pyruvate => Phosphoenolpyruvate. ATP + Pyruvate + Orthophosphate <=> AMP + Phosphoenolpyruvate + Diphosphate (R00206, EC 2.7.9.1). Catalysed by pyruvate, orthophosphate dikinase: QEZ52_07705.

Reaction sequence 11 (genes listed for only part of it):
(1) Acetyl-CoA <=> Acetoacetyl-CoA. 2 Acetyl-CoA <=> CoA + Acetoacetyl-CoA (R00238, EC 2.3.1.9). Catalysed by acetyl-CoA C-acetyltransferase: QEZ52_05095, QEZ52_15430, QEZ52_19820, QEZ52_20605, QEZ52_21680.
(2) Acetoacetyl-CoA <=> (R)-3-Hydroxybutanoyl-CoA. (R)-3-Hydroxybutanoyl-CoA + NADP+ <=> Acetoacetyl-CoA + NADPH + H+ (R01977, EC 1.1.1.36). Catalysed by acetoacetyl-CoA reductase: phbB (QEZ52_05090).
(3) (R)-3-Hydroxybutanoyl-CoA <=> Crotonoyl-CoA. (R)-3-Hydroxybutanoyl-CoA <=> Crotonoyl-CoA + H2O (R03027, EC 4.2.1.55). Catalysed by 3-hydroxybutyryl-CoA dehydratase: QEZ52_08220.
(4) Crotonoyl-CoA => (2S)-Ethylmalonyl-CoA. (2S)-Ethylmalonyl-CoA + NADP+ <=> Crotonoyl-CoA + CO2 + NADPH + H+ (R09291, EC 1.3.1.85). Catalysed by crotonyl-CoA carboxylase/reductase: ccrA (QEZ52_05340).
(5) (2S)-Ethylmalonyl-CoA <=> (2R)-Ethylmalonyl-CoA (R09979, EC 5.1.99.1). Catalysed by methylmalonyl-CoA/ethylmalonyl-CoA epimerase: mce.
(6) (2R)-Ethylmalonyl-CoA => (2S)-Methylsuccinyl-CoA. Reaction R09292. No gene is listed for this step.
(7) (2S)-Methylsuccinyl-CoA => 2-Methylfumaryl-CoA. (2S)-Methylsuccinyl-CoA + Electron-transferring flavoprotein <=> 2-Methylfumaryl-CoA + Reduced electron-transferring flavoprotein (R09293, EC 1.3.8.12). Catalysed by (2S)-methylsuccinyl-CoA dehydrogenase: QEZ52_03470.
(8) 2-Methylfumaryl-CoA <=> L-erythro-3-Methylmalyl-CoA. L-erythro-3-Methylmalyl-CoA <=> 2-Methylfumaryl-CoA + H2O (R05076, EC 4.2.1.148). Catalysed by 2-methylfumaryl-CoA hydratase: QEZ52_05245.
(9) L-erythro-3-Methylmalyl-CoA <=> Propanoyl-CoA + Glyoxylate. Propanoyl-CoA + Glyoxylate <=> L-erythro-3-Methylmalyl-CoA (R00934, EC 4.1.3.24). Catalysed by malyl-CoA/(S)-citramalyl-CoA lyase: QEZ52_04645, QEZ52_19035.
(10) Glyoxylate <=> L-Malyl-CoA. L-Malyl-CoA <=> Acetyl-CoA + Glyoxylate (R00473, EC 4.1.3.24). Catalysed by malyl-CoA/(S)-citramalyl-CoA lyase: QEZ52_04645, QEZ52_19035.
(11) L-Malyl-CoA => (S)-Malate. L-Malyl-CoA + H2O <=> (S)-Malate + CoA (R10612, EC 3.1.2.30). Catalysed by (3S)-malyl-CoA thioesterase: QEZ52_05230.
(12) From the product of step 9: Propanoyl-CoA => (S)-Methylmalonyl-CoA. Reaction R01859 (QEZ52_15990, QEZ52_16020), as in step 1 of reaction sequence 7.
(13) (S)-Methylmalonyl-CoA => (R)-Methylmalonyl-CoA. Reaction R02765 (mce), as in step 2 of reaction sequence 7.
(14) (R)-Methylmalonyl-CoA => Succinyl-CoA. Reaction R00833 (scpA), as in step 3 of reaction sequence 7.

Reaction sequence 12 (genes listed for only part of it):
(1) Acetyl-CoA => Malonyl-CoA. ATP + Acetyl-CoA + HCO3- <=> ADP + Orthophosphate + Malonyl-CoA (R00742, EC 6.4.1.2). Catalysed by acetyl-CoA carboxylase, biotin carboxylase subunit: accC (QEZ52_15120); acetyl-CoA carboxylase carboxyl transferase subunit alpha: QEZ52_04620; acetyl-CoA carboxylase carboxyl transferase subunit beta: accD (QEZ52_19420); acetyl-CoA carboxylase biotin carboxyl carrier protein: accB (QEZ52_15115).
(2) Malonyl-CoA => 3-Oxopropanoate. Reaction R00740. No gene is listed for this step.
(3) 3-Oxopropanoate => 3-Hydroxypropanoate. Reaction R09289. No gene is listed for this step.
(4) 3-Hydroxypropanoate => 3-Hydroxypropionyl-CoA. Reaction R09286. No gene is listed for this step.
(5) 3-Hydroxypropionyl-CoA => Propenoyl-CoA. 3-Hydroxypropionyl-CoA <=> Propenoyl-CoA + H2O (R03045, EC 4.2.1.17). Catalysed by 3-hydroxyacyl-CoA dehydrogenase / enoyl-CoA hydratase / 3-hydroxybutyryl-CoA epimerase: QEZ52_15440.
(6) Propenoyl-CoA => Propanoyl-CoA. Reaction R00919. No gene is listed for this step.
(7) Propanoyl-CoA => (S)-Methylmalonyl-CoA. Reaction R01859 (QEZ52_15990, QEZ52_16020), as in step 1 of reaction sequence 7.
(8) (S)-Methylmalonyl-CoA => (R)-Methylmalonyl-CoA. Reaction R02765 (mce), as in step 2 of reaction sequence 7.
(9) (R)-Methylmalonyl-CoA => Succinyl-CoA. Reaction R00833 (scpA), as in step 3 of reaction sequence 7.
(10) Succinyl-CoA <=> Succinate. Reaction R00406. No gene is listed for this step.
(11) Succinate <=> Fumarate. Reaction R02164 (sdhA, QEZ52_05285, sdhC, sdhD), as in step 8 of reaction sequence 2.
(12) Fumarate <=> (S)-Malate. Reaction R01082 (fumC), as in step 9 of reaction sequence 2.
(13) (S)-Malate <=> L-Malyl-CoA. Reaction R00406. No gene is listed for this step.
(14) L-Malyl-CoA <=> Acetyl-CoA + Glyoxylate. Reaction R00473 (QEZ52_04645, QEZ52_19035), as in step 10 of reaction sequence 11.
(15) From the product of step 6: Propanoyl-CoA <=> L-erythro-3-Methylmalyl-CoA. Reaction R00934 (QEZ52_04645, QEZ52_19035), as in step 9 of reaction sequence 11.
(16) L-erythro-3-Methylmalyl-CoA <=> 2-Methylfumaryl-CoA. Reaction R05076 (QEZ52_05245), as in step 8 of reaction sequence 11.
(17) 2-Methylfumaryl-CoA => 3-Methylfumaryl-CoA. Reaction R09283. No gene is listed for this step.
(18) 3-Methylfumaryl-CoA => (3S)-Citramalyl-CoA. 3-Methylfumaryl-CoA + H2O <=> (3S)-Citramalyl-CoA (R09282, EC 4.2.1.153). Catalysed by 3-methylfumaryl-CoA hydratase: QEZ52_17955.
(19) (3S)-Citramalyl-CoA <=> Acetyl-CoA + Pyruvate (R00237, EC 4.1.3.25). Catalysed by malyl-CoA/(S)-citramalyl-CoA lyase: QEZ52_04645, QEZ52_19035.

Reaction sequence 13 (genes listed for only part of it):
(1) CO2 + D-Ribulose 1,5-bisphosphate => 3-Phospho-D-glycerate. Reaction R00024. No gene is listed for this step.
(2) 3-Phospho-D-glycerate <=> 3-Phospho-D-glyceroyl phosphate. Reaction R01512 (QEZ52_09775), as in step 3 of reaction sequence 3.
(3) 3-Phospho-D-glyceroyl phosphate <=> D-Glyceraldehyde 3-phosphate. Reaction R01061 (QEZ52_05645, gap), as in step 2 of reaction sequence 3.
(4) D-Glyceraldehyde 3-phosphate <=> Glycerone phosphate. Reaction R01015 (tpiA), as in step 1 of reaction sequence 3.
(5) D-Glyceraldehyde 3-phosphate + Glycerone phosphate <=> D-Fructose 1,6-bisphosphate. D-Fructose 1,6-bisphosphate <=> Glycerone phosphate + D-Glyceraldehyde 3-phosphate (R01068, EC 4.1.2.13). Catalysed by fructose-bisphosphate aldolase, class I: QEZ52_13555.
(6) D-Fructose 1,6-bisphosphate => D-Fructose 6-phosphate. D-Fructose 1,6-bisphosphate + H2O <=> D-Fructose 6-phosphate + Orthophosphate (R00762, EC 3.1.3.11). Catalysed by fructose-1,6-bisphosphatase II / sedoheptulose-1,7-bisphosphatase: glpX (QEZ52_13375).
(7) D-Fructose 6-phosphate + D-Glyceraldehyde 3-phosphate <=> D-Erythrose 4-phosphate + D-Xylulose 5-phosphate. Reaction R01067 (tkt), as in step 8 of reaction sequence 1.
(8) D-Erythrose 4-phosphate + Glycerone phosphate => Sedoheptulose 1,7-bisphosphate. Sedoheptulose 1,7-bisphosphate <=> Glycerone phosphate + D-Erythrose 4-phosphate (R01829, EC 4.1.2.13). Catalysed by fructose-bisphosphate aldolase, class I: QEZ52_13555.
(9) From the product of step 7: D-Erythrose 4-phosphate + D-Fructose 6-phosphate <=> Sedoheptulose 7-phosphate + D-Glyceraldehyde 3-phosphate. Reaction R08575 (fsa, tal), as in step 7 of reaction sequence 1.
(10) From the product of step 8: Sedoheptulose 1,7-bisphosphate => Sedoheptulose 7-phosphate. Sedoheptulose 1,7-bisphosphate + H2O <=> Sedoheptulose 7-phosphate + Orthophosphate (R01845, EC 3.1.3.11, 3.1.3.37). Catalysed by fructose-1,6-bisphosphatase II / sedoheptulose-1,7-bisphosphatase: glpX.
(11) Sedoheptulose 7-phosphate + D-Glyceraldehyde 3-phosphate <=> D-Ribose 5-phosphate + D-Xylulose 5-phosphate. Reaction R01641 (tkt), as in step 6 of reaction sequence 1.
(12) D-Ribose 5-phosphate <=> D-Ribulose 5-phosphate. Reaction R01056 (rpiA), as in step 5 of reaction sequence 1.
(13) From the product of step 11: D-Xylulose 5-phosphate <=> D-Ribulose 5-phosphate. Reaction R01529 (rpe), as in step 4 of reaction sequence 1.
(14) D-Ribulose 5-phosphate => D-Ribulose 1,5-bisphosphate. Reaction R01523. No gene is listed for this step.

Reaction sequence 14 (genes listed for only part of it):
(1) Glycine => L-Serine. 5,10-Methylenetetrahydrofolate + Glycine + H2O <=> Tetrahydrofolate + L-Serine (R00945, EC 2.1.2.1). Catalysed by glycine hydroxymethyltransferase: glyA (QEZ52_15550), glyA (QEZ52_19000), glyA (QEZ52_21560).
(2) L-Serine => Hydroxypyruvate. L-Serine + Glyoxylate <=> Hydroxypyruvate + Glycine (R00588, EC 2.6.1.45). Catalysed by alanine-glyoxylate transaminase / serine-glyoxylate transaminase / serine-pyruvate transaminase: QEZ52_13590.
(3) Hydroxypyruvate => D-Glycerate. Reaction R01388. No gene is listed for this step.
(4) D-Glycerate => 2-Phospho-D-glycerate. D-Glycerate + ATP <=> 2-Phospho-D-glycerate + ADP (R08572, EC 2.7.1.165). Catalysed by glycerate 2-kinase: QEZ52_19040.
(5) 2-Phospho-D-glycerate <=> Phosphoenolpyruvate. Reaction R00658 (eno), as in step 5 of reaction sequence 3.
(6) Phosphoenolpyruvate => Oxaloacetate. Orthophosphate + Oxaloacetate <=> H2O + Phosphoenolpyruvate + CO2 (R00345, EC 4.1.1.31). Catalysed by phosphoenolpyruvate carboxylase: QEZ52_19005.
(7) Oxaloacetate <=> (S)-Malate. Reaction R00342 (mdh), as in step 10 of reaction sequence 2.
(8) (S)-Malate => L-Malyl-CoA. ATP + (S)-Malate + CoA <=> ADP + Orthophosphate + L-Malyl-CoA (R01256, EC 6.2.1.9). Catalysed by malate-CoA ligase subunit alpha: sucD (QEZ52_19015); malate-CoA ligase subunit beta: QEZ52_19020.
(9) L-Malyl-CoA <=> Glyoxylate. Reaction R00473 (QEZ52_04645, QEZ52_19035), as in step 10 of reaction sequence 11.
(10) Glyoxylate => Glycine. Reaction R00588 (QEZ52_13590), as in step 2 of reaction sequence 14.

Reaction sequence 15 (genes listed for only part of it):
(1) Oxaloacetate + Acetyl-CoA <=> Citrate. Reaction R00351 (gltA), as in step 1 of reaction sequence 2.
(2) Citrate => cis-Aconitate. Reaction R01325 (acnA), as in step 2 of reaction sequence 2.
(3) cis-Aconitate => Isocitrate. Reaction R01900 (acnA), as in step 2 of reaction sequence 2.
(4) Isocitrate => Oxalosuccinate. Reaction R01899 (QEZ52_21440, QEZ52_21480), as in step 3 of reaction sequence 2.
(5) Oxalosuccinate => 2-Oxoglutarate. Reaction R00268 (QEZ52_21440, QEZ52_21480), as in step 3 of reaction sequence 2.
(6) 2-Oxoglutarate <=> L-Glutamate. L-Glutamate + NADP+ + H2O <=> 2-Oxoglutarate + Ammonia + NADPH + H+ (R00248, EC 1.4.1.3). Catalysed by glutamate dehydrogenase (NAD(P)+): QEZ52_13310, QEZ52_20900.
(7) L-Glutamate => L-threo-3-Methylaspartate. L-threo-3-Methylaspartate <=> L-Glutamate (R00262, EC 5.4.99.1). Catalysed by methylaspartate mutase sigma subunit: glmS (QEZ52_21485).
(8) L-threo-3-Methylaspartate => Mesaconate. Reaction R03696. No gene is listed for this step.
(9) Mesaconate => 2-Methylfumaryl-CoA. Reaction R10904. No gene is listed for this step.
(10) 2-Methylfumaryl-CoA <=> L-erythro-3-Methylmalyl-CoA. Reaction R05076 (QEZ52_05245), as in step 8 of reaction sequence 11.
(11) L-erythro-3-Methylmalyl-CoA <=> Glyoxylate. Reaction R00934 (QEZ52_04645, QEZ52_19035), as in step 9 of reaction sequence 11.
(12) Glyoxylate + Acetyl-CoA <=> L-Malyl-CoA. Reaction R00473 (QEZ52_04645, QEZ52_19035), as in step 10 of reaction sequence 11.
(13) L-Malyl-CoA => (S)-Malate. Reaction R10612 (QEZ52_05230), as in step 11 of reaction sequence 11.
(14) (S)-Malate <=> Oxaloacetate. Reaction R00342 (mdh), as in step 10 of reaction sequence 2.

Reaction sequence 16 (genes listed for only part of it):
(1) D-Ribulose 1,5-bisphosphate => 2-Phosphoglycolate + 3-Phospho-D-glycerate. Reaction R03140. No gene is listed for this step.
(2) 2-Phosphoglycolate => Glycolate. Reaction R01334. No gene is listed for this step.
(3) Glycolate + Oxygen => Glyoxylate + Hydrogen peroxide. Reaction R00475. No gene is listed for this step.
(4) Hydrogen peroxide => Oxygen. 2 Hydrogen peroxide <=> Oxygen + 2 H2O (R00009, EC 1.11.1.6). Catalysed by catalase: QEZ52_16595.
(5) From the product of step 3: Glyoxylate + L-Glutamate => 2-Oxoglutarate + Glycine. Glycine + 2-Oxoglutarate <=> Glyoxylate + L-Glutamate (R00372, EC 2.6.1.44). Catalysed by alanine-glyoxylate transaminase / (R)-3-amino-2-methylpropionate-pyruvate transaminase: QEZ52_07480; alanine-glyoxylate transaminase / serine-glyoxylate transaminase / serine-pyruvate transaminase: QEZ52_13590.
- Alternative to step 5: Glyoxylate => Glycine. L-Alanine + Glyoxylate <=> Pyruvate + Glycine (R00369, EC 2.6.1.44). Catalysed by alanine-glyoxylate transaminase / (R)-3-amino-2-methylpropionate-pyruvate transaminase: QEZ52_07480; alanine-glyoxylate transaminase / serine-glyoxylate transaminase / serine-pyruvate transaminase: QEZ52_13590.
(6) Glycine => L-Serine. Reaction R00945 (glyA), as in step 1 of reaction sequence 14.
(7) L-Serine + Glyoxylate => Hydroxypyruvate + Glycine. Reaction R00588 (QEZ52_13590), as in step 2 of reaction sequence 14.
(8) Hydroxypyruvate => D-Glycerate. Reaction R01388 or R01392. No gene is listed for this step.
(9) D-Glycerate => 3-Phospho-D-glycerate. Reaction R01514. No gene is listed for this step.
(10) From the product of step 7: Glycine => Ammonia. Reaction R01221 (gcvP, lpdA, gcvT, QEZ52_10340, tdm, QEZ52_19105, gcvH), as in step 4 of reaction sequence 5.

Further reactions:
- Crotonoyl-CoA <=> (S)-3-Hydroxybutanoyl-CoA. (S)-3-Hydroxybutanoyl-CoA <=> Crotonoyl-CoA + H2O (R03026, EC 4.2.1.150, 4.2.1.17). Catalysed by short-chain-enoyl-CoA hydratase: QEZ52_20630; 3-hydroxyacyl-CoA dehydrogenase / enoyl-CoA hydratase / 3-hydroxybutyryl-CoA epimerase: QEZ52_15440.
- (S)-3-Hydroxybutanoyl-CoA <=> Acetoacetyl-CoA. (S)-3-Hydroxybutanoyl-CoA + NAD+ <=> Acetoacetyl-CoA + NADH + H+ (R01975, EC 1.1.1.35). Catalysed by 3-hydroxyacyl-CoA dehydrogenase / enoyl-CoA hydratase / 3-hydroxybutyryl-CoA epimerase: QEZ52_15440; 3-hydroxyacyl-CoA dehydrogenase: QEZ52_02560.
- Pyruvate => Oxaloacetate. ATP + Pyruvate + HCO3- <=> ADP + Orthophosphate + Oxaloacetate (R00344, EC 6.4.1.1). Catalysed by pyruvate carboxylase: QEZ52_15050.
- alpha-D-Glucose => alpha-D-Glucose 6-phosphate. ATP + alpha-D-Glucose <=> ADP + alpha-D-Glucose 6-phosphate (R01786, EC 2.7.1.2). Catalysed by glucokinase: QEZ52_09695.
- Acetate => Acetyl-CoA. ATP + Acetate + CoA <=> AMP + Diphosphate + Acetyl-CoA (R00235, EC 6.2.1.1). Catalysed by acetyl-CoA synthetase: acs (QEZ52_08855), QEZ52_14560.
- Formate + Tetrahydrofolate => 10-Formyltetrahydrofolate. Tetrahydrofolate + Formate + ATP <=> ADP + Orthophosphate + 10-Formyltetrahydrofolate (R00943, EC 6.3.4.3). Catalysed by formate--tetrahydrofolate ligase: QEZ52_05940, QEZ52_19070.
- 10-Formyltetrahydrofolate => 5,10-Methenyltetrahydrofolate. 5,10-Methenyltetrahydrofolate + H2O <=> 10-Formyltetrahydrofolate + H+ (R01655, EC 3.5.4.9). Catalysed by methylenetetrahydrofolate dehydrogenase (NADP+) / methenyltetrahydrofolate cyclohydrolase: folD (QEZ52_05950), folD (QEZ52_19060).
- 5,10-Methenyltetrahydrofolate => 5,10-Methylenetetrahydrofolate. 5,10-Methylenetetrahydrofolate + NADP+ <=> 5,10-Methenyltetrahydrofolate + NADPH (R01220, EC 1.5.1.5). Catalysed by methylenetetrahydrofolate dehydrogenase (NADP+) / methenyltetrahydrofolate cyclohydrolase: folD.
- 5,10-Methylenetetrahydrofolate => 5-Methyltetrahydrofolate. 5-Methyltetrahydrofolate + NAD+ <=> 5,10-Methylenetetrahydrofolate + NADH + H+ (R07168, EC 1.5.1.54). Catalysed by methylenetetrahydrofolate reductase (NADH): QEZ52_12750, metF (QEZ52_13495).
- 3-Oxopropanoate => Acetyl-CoA. 3-Oxopropanoate + CoA + NAD+ <=> Acetyl-CoA + CO2 + NADH + H+ (R00705, EC 1.2.1.18, 1.2.1.27). Catalysed by malonate-semialdehyde dehydrogenase (acetylating) / methylmalonate-semialdehyde dehydrogenase: QEZ52_09930.
- 3-Oxopropanoate => Acetyl-CoA. 3-Oxopropanoate + CoA + NADP+ <=> Acetyl-CoA + CO2 + NADPH + H+ (R00706, EC 1.2.1.18). Catalysed by malonate-semialdehyde dehydrogenase (acetylating) / methylmalonate-semialdehyde dehydrogenase: QEZ52_09930.
- Trimethylamine => 2-(Methylthio)ethanesulfonate. Trimethylamine + Coenzyme M <=> 2-(Methylthio)ethanesulfonate + Dimethylamine (R09124, EC 2.1.1.250). Catalysed by trimethylamine---corrinoid protein Co-methyltransferase: QEZ52_03590, QEZ52_04505, QEZ52_05475, QEZ52_07195, QEZ52_07305, QEZ52_07475, QEZ52_08880, QEZ52_10210, QEZ52_10310, QEZ52_10335, QEZ52_12550, QEZ52_16220, QEZ52_16300, QEZ52_16360, QEZ52_17335, QEZ52_18755, QEZ52_18910, QEZ52_21190, QEZ52_21330, QEZ52_22075.
- Oxaloacetate => Phosphoenolpyruvate. ATP + Oxaloacetate <=> ADP + Phosphoenolpyruvate + CO2 (R00341, EC 4.1.1.49). Catalysed by phosphoenolpyruvate carboxykinase (ATP): QEZ52_03480.
- D-Ribose 5-phosphate <=> 5-Phospho-alpha-D-ribose 1-diphosphate. ATP + D-Ribose 5-phosphate <=> AMP + 5-Phospho-alpha-D-ribose 1-diphosphate (R01049, EC 2.7.6.1). Catalysed by ribose-phosphate pyrophosphokinase: QEZ52_08190.
- (Z)-But-2-ene-1,2,3-tricarboxylate <=> (2S,3R)-3-Hydroxybutane-1,2,3-tricarboxylate. (2S,3R)-3-Hydroxybutane-1,2,3-tricarboxylate <=> (Z)-But-2-ene-1,2,3-tricarboxylate + H2O (R04425, EC 4.2.1.99). Catalysed by aconitate hydratase A / 2-methylisocitrate dehydratase: acnA.
- (S)-Malate <=> Acetyl-CoA + Glyoxylate. (S)-Malate + CoA <=> Acetyl-CoA + H2O + Glyoxylate (R00472, EC 2.3.3.9). Catalysed by malate synthase: QEZ52_14770.
- Pyruvate => Acetyl-CoA. Pyruvate + CoA + NAD+ <=> Acetyl-CoA + CO2 + NADH + H+ (R00209, EC 1.2.1.104). Catalysed by pyruvate dehydrogenase E1 component subunit alpha: pdhA (QEZ52_09605); pyruvate dehydrogenase E1 component subunit beta: QEZ52_09600; pyruvate dehydrogenase E1 component: QEZ52_04085, QEZ52_22945; dihydrolipoyl dehydrogenase: lpdA; pyruvate dehydrogenase E2 component (dihydrolipoyllysine-residue acetyltransferase): QEZ52_09595.
- (S)-3-Hydroxybutanoyl-CoA <=> Acetoacetyl-CoA. (S)-3-Hydroxybutanoyl-CoA + NADP+ <=> Acetoacetyl-CoA + NADPH + H+ (R01976, EC 1.1.1.157). Catalysed by 3-hydroxybutyryl-CoA dehydrogenase: QEZ52_03520.
- 2-Oxoglutarate => Succinyl-CoA. 2-Oxoglutarate + CoA + NAD+ <=> Succinyl-CoA + CO2 + NADH + H+ (R08549, EC 1.2.1.105). Catalysed by 2-oxoglutarate dehydrogenase E1 component: QEZ52_05190; dihydrolipoyl dehydrogenase: lpdA; 2-oxoglutarate dehydrogenase E2 component (dihydrolipoamide succinyltransferase): odhB.
- alpha-D-Glucose 6-phosphate <=> beta-D-Fructose 6-phosphate (R02740, EC 5.3.1.9). Catalysed by glucose-6-phosphate isomerase: pgi.
- L-Serine => Ammonia + Pyruvate. L-Serine <=> Pyruvate + Ammonia (R00220, EC 4.3.1.17, 4.3.1.19). Catalysed by L-serine dehydratase: QEZ52_18590; threonine dehydratase: QEZ52_00560, ilvA (QEZ52_01415), QEZ52_03675.
- Formate => CO2. Formate + NAD+ <=> H+ + CO2 + NADH (R00519, EC 1.17.1.9). Catalysed by formate dehydrogenase major subunit: QEZ52_13120, fdhF (QEZ52_16950); formate dehydrogenase iron-sulfur subunit: fdh3B (QEZ52_13115); formate dehydrogenase subunit gamma: QEZ52_13110; formate dehydrogenase beta subunit: QEZ52_16955.
- Dimethylamine => Methylamine. Dimethylamine + H2O + Electron-transferring flavoprotein <=> Methylamine + Formaldehyde + Reduced electron-transferring flavoprotein (R01588, EC 1.5.8.1). Catalysed by dimethylamine/trimethylamine dehydrogenase: QEZ52_01040, QEZ52_16305.
- Trimethylamine => Dimethylamine. Trimethylamine + H2O + Electron-transferring flavoprotein <=> Dimethylamine + Formaldehyde + Reduced electron-transferring flavoprotein (R02511, EC 1.5.8.2). Catalysed by dimethylamine/trimethylamine dehydrogenase: QEZ52_01040, QEZ52_16305.
- Formaldehyde => Formate. S-Formylglutathione + H2O <=> Formate + Glutathione (R00527, EC 3.1.2.12). Catalysed by S-formylglutathione hydrolase: fghA (QEZ52_19375).
- Formaldehyde => Formate. S-(Hydroxymethyl)glutathione + NAD+ <=> S-Formylglutathione + NADH + H+ (R06983, EC 1.1.1.284). Catalysed by S-(hydroxymethyl)glutathione dehydrogenase / alcohol dehydrogenase: QEZ52_03645, QEZ52_17300.
- D-Glucono-1,5-lactone => D-Gluconic acid. D-Glucono-1,5-lactone + H2O <=> D-Gluconic acid (R01519, EC 3.1.1.17). Catalysed by gluconolactonase: QEZ52_16575.

This pathway is Carbon metabolism - Aliisedimentitalea scapharcae.
KEGG pathway asca01200
Class: Pathway map

Modules complete in this genome:
- Serine biosynthesis, glycerate-3P => serine (M00020)
- Cysteine biosynthesis, serine => cysteine (M00021)
- Citrate cycle, first carbon oxidation, oxaloacetate => 2-oxoglutarate (M00010)
- Citrate cycle, second carbon oxidation, 2-oxoglutarate => oxaloacetate (M00011)
- Glycolysis, core module involving three-carbon compounds (M00002)
- Pentose phosphate pathway (Pentose phosphate cycle) (M00004)
- PRPP biosynthesis, ribose-5P => PRPP (M00005)
- Pentose phosphate pathway, oxidative phase, glucose-6P => ribulose-5P (M00006)
- Pentose phosphate pathway, non-oxidative phase, fructose-6P => ribose-5P (M00007)
- Entner-Doudoroff pathway, glucose-6P => glyceraldehyde-3P + pyruvate (M00008)
- Citrate cycle (TCA cycle, Krebs cycle) (M00009)
- Propanoyl-CoA metabolism, propanoyl-CoA => succinyl-CoA (M00741)
- Glycine cleavage system (M00621)
- Phosphate acetyltransferase-acetate kinase pathway, acetyl-CoA => acetate (M00579)
- CAM (Crassulacean acid metabolism), dark (M00168)
- Pyruvate oxidation, pyruvate => acetyl-CoA (M00307)
- CAM (Crassulacean acid metabolism), light (M00169)
